One subsystem of 189518.3 (emmamglass/PATHGENN), a genome-scale metabolic model of Leptospira interrogans serovar Lai str. 56601: 9 reactions and 13 genes.
The model file names no subsystems; reactions are grouped by the subsystem or pathway that their identifiers have in BiGG, VMH, KEGG or MetaCyc, so a group may be only a fragment of its pathway.
The model names genes by KEGG entries, such as lil:LA_2944. These are probably homologs, not this organism's own genes.

reaction | equation | compartment | EC | gene rule | PMID
R06088 | Sucrose + H2O <-> ALPHA-D-GLUCOSE + FRUCTOSE | cytosol | 3.2.1.20, 3.2.1.26, 3.2.1.48 | lil:LA_2944 or dco:SAMEA4475696_1400 | -
Isomaltose 6-alpha-D-glucanohydrolase | Brachiose + H2O <-> beta-D-Glucose + ALPHA-D-GLUCOSE | cytosol | 3.2.1.10 | acm:AciX9_0202 or lil:LA_1466 | -
maltose glucohydrolase | H2O + Maltose <-> 2 ALPHA-D-GLUCOSE | cytosol | 3.2.1.20 | dco:SAMEA4475696_1400 | -
Hexokinase | ATP + FRUCTOSE <-> ADP + H+ + 6-O-phosphonato-beta-D-fructofuranose | cytosol | 2.7.1.1, 2.7.1.4 | bme:BMEI1779 | -
Udp-Glucuronate Decarboxylase | H+ + UDPglucuronate -> UDP-xylose + CO2 | cytosol | 4.1.1.35 | ras:RAS_p070 or lil:LA_0051 | -
UDP glucuronic epimerase | UDPglucuronate <-> UDPgalacturonate | cytosol | 5.1.3.6 | deo:CAY53_10930 | -
ATP:alpha-maltose 1-phosphotransferase | Maltose + ATP <-> 4-O-alpha-D-glucopyranosyl-1-O-phosphonato-alpha-D-glucopyranose + ADP + H+ | cytosol | 2.7.1.175 | xce:Xcel_2419 | -
1,4-alpha-D-Glucan:orthophosphate alpha-D-glucosyltransferase | Amylose + Glucose-1-phosphate <-> Starch + Phosphate | cytosol | 2.4.1.1 | bacq:DOE78_23410 or mhi:Mhar_1198 or let:O77CONTIG1_04657 | -
Ctp:Alpha-D-Glucose-1-Phosphate Cytidylyltransferase | CTP + Glucose-1-phosphate <-> CDP-glucose + PPi | cytosol | 2.7.7.33 | lil:LA_1631 | -

Genes: lil:LA_2944, dco:SAMEA4475696_1400, bme:BMEI1779, acm:AciX9_0202, lil:LA_1466, ras:RAS_p070, lil:LA_0051, deo:CAY53_10930, xce:Xcel_2419, bacq:DOE78_23410, mhi:Mhar_1198, let:O77CONTIG1_04657, lil:LA_1631

Subsystem: Starch and sucrose metabolism